2751.0 (lanl/friendlyNets): mevalonate pathway III (archaea)
Organism: Carnobacterium maltaromaticum
3 reactions.
The model file names no subsystems; reactions are grouped by the subsystem or pathway that their identifiers have in BiGG, VMH, KEGG or MetaCyc, so a group may be only a fragment of its pathway.

1. rxn43975_c0, EC 2.7.1.185
   ATP + Mevalonic acid => (3R)-5-hydroxy-3-methyl-3-(phosphonatooxy)pentanoate + ADP + H+  (cytosol)

2. (R)-mevalonate 3-phosphate 5-hosphotransferase, EC 2.7.1.186
   ATP + (3R)-5-hydroxy-3-methyl-3-(phosphonatooxy)pentanoate => (3R)-3-methyl-3,5-bis(phosphonatooxy)pentanoate + ADP + H+  (cytosol)

3. rxn41263_c0, EC 4.1.1.110
   H+ + (3R)-3-methyl-3,5-bis(phosphonatooxy)pentanoate => Isopentenyl phosphate + Phosphate + CO2  (cytosol)